Unassigned in Salmonella enterica subsp enterica serovar Dublin str HWS51
Subsystem of AGORA2 Salmonella enterica subsp enterica serovar Dublin str HWS51, a genome-scale metabolic model of Salmonella enterica subsp enterica serovar Dublin str HWS51, version 2.01. It holds 6 reactions and 13 genes.

1. Oxaloacetate Decarboxylase (OAADC), EC 1.1.1.38, 1.1.1.40, 4.1.1.-, 4.1.1.3
   H+ + Oxaloacetate → CO2 + Pyruvate  (cytosol)
   Genes: (BWD35_RS20570 or BWD35_RS16625) or (BWD35_RS16620 or BWD35_RS20575 or BWD35_RS02520) or (BWD35_RS16615 or BWD35_RS02525 or BWD35_RS20580)
   KEGG R00219; MetaNetX MNXR102097

2. Propanoate:CoA ligase (AMP-forming) irreversible (r0318i)
   ATP + H+ + Propionate → Propinol adenylate + Diphosphate  (cytosol)
   Genes: BWD35_RS22475

3. Propinol Adenylate:Coa Ligase (AMP-Forming) Ec:6.2.1.17 Ec:6.2.1.1 (r0220)
   Propinol adenylate + CoA ⇌ AMP + H+ + Propanoyl-CoA  (cytosol)
   Genes: BWD35_RS22475
   MetaNetX MNXR5630

4. ATP:(R)-Glycerate 3-Phosphotransferase Ec:2.7.1.31 (r0339)
   ATP + D-glycerate → 3-Phospho-D-glycerate + ADP + H+  (cytosol)
   Genes: BWD35_RS06705 or BWD35_RS04610 or BWD35_RS18105
   MetaNetX MNXR2756

5. Isocitrate:NADP+ Oxidoreductase (Decarboxylating) Ec:1.1.1.42 (r0422)
   Isocitrate + NADP+ ⇌ oxalatosuccinate(3-) + H+ + NADPH  (cytosol)
   Genes: BWD35_RS10390
   KEGG R01899; MetaNetX MNXR105340

6. Oxalosuccinate:NADP+ Oxidoreductase (Decarboxylating) Ec:1.1.1.42 (r0082)
   oxalatosuccinate(3-) + H+ → 2-Oxoglutarate + CO2  (cytosol)
   Genes: BWD35_RS10390
   KEGG R00268; MetaNetX MNXR105305